One subsystem of 1496.3130.PATRIC.KEGGprot.bhi (csbl/cdifficile_diet_interactions), a genome-scale metabolic model of an organism or community that the file does not name: 6 reactions and 17 genes.
The model file names no subsystems; reactions are grouped by the subsystem or pathway that their identifiers have in BiGG, VMH, KEGG or MetaCyc, so a group may be only a fragment of its pathway.
Identifiers like masw:AM586_23275 are KEGG genes, often of other species, which seem to stand in for this genome's matching genes.

1. Hexokinase, EC 2.7.1.1, 2.7.1.2
   ATP + D-Glucose ⇌ ADP + H+ + D-glucose-6-phosphate  (cytosol)
   Genes: masw:AM586_23275 or pnr:AT302_01195 or upv:EJN92_03410 or myl:C3E77_01360 or bce:BC0441 or cdf:CD630_24590 or plw:D5F53_09795 or vil:CFK37_10350 or aqt:FN924_15425 or mfla:GO485_10425

2. myo-Inositol:NAD+ 2-oxidoreductase, EC 1.1.1.18
   L-Inositol + NAD ⇌ 2-Inosose + NADH + H+  (cytosol)
   Genes: str:Sterm_4008 or phy:AJ81_08215

3. Dttp:Alpha-D-Glucose-1-Phosphate Thymidylyltransferase, EC 2.7.7.24
   Glucose-1-phosphate + TTP ⇌ PPi + dTDPglucose  (cytosol)
   Genes: cdc:CD196_0237

4. Dtdp-Glucose 4,6-Dehydratase, EC 4.2.1.46
   dTDPglucose → H2O + dTDP-4-oxo-6-deoxy-D-glucose  (cytosol)
   Genes: cdc:CD196_0239 or fus:HMPREF0409_01004

5. dTDP-4-dehydro-6-deoxy-D-glucose 3,5-epimerase, EC 5.1.3.13
   dTDP-4-oxo-6-deoxy-D-glucose ⇌ dTDP-4-oxo-L-rhamnose  (cytosol)
   Genes: cdc:CD196_0238

6. Dtdp-4-Dehydrorhamnose Reductase, EC 1.1.1.133
   NADPH + H+ + dTDP-4-oxo-L-rhamnose ⇌ dTDP-rhamnose + NADP  (cytosol)
   Genes: cdc:CD196_0236

Genes: cdc:CD196_0238, masw:AM586_23275, pnr:AT302_01195, upv:EJN92_03410, myl:C3E77_01360, bce:BC0441, cdf:CD630_24590, plw:D5F53_09795, vil:CFK37_10350, aqt:FN924_15425, mfla:GO485_10425, str:Sterm_4008, phy:AJ81_08215, cdc:CD196_0236, cdc:CD196_0239, fus:HMPREF0409_01004, cdc:CD196_0237

Subsystem: Streptomycin biosynthesis